154046.226 (emmamglass/ProbioticsAndWomensHealth): Reactions with no subsystem
Organism: Hungatella hathewayi
101 reactions and 297 genes.
Identifiers like cbol:CGC65_12250 are KEGG genes, often of other species, which seem to stand in for this genome's matching genes.

reaction | equation | compartment | EC | gene rule | PMID
Hydrogen Sulfide Nadp Oxidoreductase | NADP + H2S + 3 H2O ⇌ NADPH + Sulfite + 5 H+ | cytosol | - | cbol:CGC65_12250 or cbol:CGC65_12255 or msj:MSSAC_2450 or lacy:A4V08_33380 or dma:DMR_35330 | -
O3-Acetyl-L-serine acetate-lyase (adding hydrogen sulfide) | O-Acetyl-L-serine + H2S2O3 + trdrd ⇌ Acetate + H+ + Sulfite + L-Cysteine + trdox | cytosol | 2.5.1.47, 2.5.1.49 | pfla:Pflav_073950 or cbut:ATN24_11125 or csci:HDCHBGLK_02428 or csh:Closa_2227 or csh:Closa_1708 or lacy:A4V08_29760 | -
acetyl-[acyl-carrier-protein]: malonateS-[acyl-carrier-protein]transferase | Malonate + Acetyl-ACP + H+ ⇌ Malonyl-acyl-carrierprotein- + Acetate | cytosol | 2.3.1.187 | bmeg:BG04_3091 | -
O-Succinylhomoserine (Thiol)-Lyase | L-Cysteine + O-Succinyl-L-homoserine → Succinate + H+ + Cystathionine | cytosol | 2.5.1.48 | med:MELS_1685 or cgv:CGLAU_09920 | -
L-Serine hydro-lyase (adding homocysteine) | L-Serine + Homocysteine ⇌ H2O + Cystathionine | cytosol | 4.2.1.22 | - | -
Protein biosynthesis | 0.5 L-Alanine + 0.25 L-Arginine + 0.5 L-Asparagine + 0.5 L-Aspartate + 0.05 L-Cysteine + 0.25 L-Glutamine + 0.5 L-Glutamate + 0.5 Glycine + 0.05 L-Histidine + 0.5 L-Isoleucine + 0.5 L-Leucine + 0.5 L-Lysine + 0.25 L-Methionine + 0.5 L-Phenylalanine + 0.25 L-Proline + 0.5 L-Serine + 0.5 L-Threonine + 0.05 L-Tryptophan + 0.25 L-Tyrosine + 0.5 L-Valine + H2O + 20 ATP → Protein biosynthesis + 20 ADP + 20 Phosphate | cytosol | - | - | -
Biomass Reaction | 0.4 Protein biosynthesis + 0.15 RNA transcription + 0.05 DNA replication + 0.05 Lipid + 0.2 Cofactor Pool + 20 H2O + 20 ATP → Biomass + 20 ADP + 20 Phosphate | cytosol | - | - | -
2'-Deoxyribonucleoside Triphosphate:Oxydized-Thioredoxin 2'-Oxidoreductase | 2'-Deoxyribonucleoside triphosphate + H2O + trdox ⇌ Ribonucleoside triphosphate + trdrd | cytosol | 1.17.4.2 | cace:CACET_c36640 | -
Pled | 2 GTP ⇌ 2 PPi + cdiGMP + 2 H+ | cytosol | 2.7.7.65 | mbu:Mbur_2108 or wsu:WS0414 or msj:MSSAC_2753 or oac:Oscil6304_3421 or nsa:Nitsa_1620 or des:DSOUD_1479 or ade:Adeh_0571 or hak:KO116_03761 or metm:MSMTP_1866 or wsu:WS0344 or gee:GM3708_805 or mgm:Mmc1_2943 or sus:Acid_4616 or ful:C4N20_05215 or dsa:Desal_0543 or rpod:E0E05_07375 or ark:D6B99_10460 or kal:KALB_2852 or asoc:CB4_03438 or mmaz:MmTuc01_3093 or salq:SYNTR_2283 or dar:Daro_0470 or fpe:Ferpe_1355 or rtr:RTCIAT899_CH07065 or fsc:FSU_2966 or gpi:GPICK_00345 or cthd:CDO33_06605 or cpaf:C6V80_04745 or samy:DB32_003737 or gba:J421_2715 or drm:Dred_1554 or mbak:MSBR3_0584 or chro:CXB49_21670 or dau:Daud_0377 or wen:wHa_01880 or stha:NCTC11429_05170 or tam:Theam_0166 or gpa:GPA_18190 or pcm:AY601_2202 or gpi:GPICK_07395 or aell:AELL_1564 or chit:FW415_19480 or arac:E0W69_007880 or ddf:DEFDS_0225 or amyt:AMYT_2173 or abas:ACPOL_1579 or pfla:Pflav_040780 or mev:Metev_1574 or dap:Dacet_1843 or din:Selin_1616 or hco:LOKO_02746 or ecog:FIV45_08635 or pht:BLM14_10260 or gtl:EP073_05690 or kst:KSMBR1_1896 or acp:A2cp1_2585 or afl:Aflv_1936 or nio:NITINOP_1194 or clj:CLJU_c28290 or cts:Ctha_2470 or emt:CPZ25_011810 or ckl:CKL_0705 or deu:DBW_1368 or asui:ASUIS_1377 or nap:C3L23_05350 or gtl:EP073_00665 or amyt:AMYT_0573 or tjr:TherJR_1765 or laqu:R2C4_05040 or csq:CSCA_1944 | -
Phosphodiesterase (Misleading) | H2O + cdiGMP ⇌ 5'-Phosphoguanylyl(3'->5')guanosine + H+ | cytosol | 3.1.4.52 | cak:Caul_4493 or kna:B0W47_00985 or keu:S101446_02025 or bpt:Bpet1368 or ksc:CD178_02739 or esc:Entcl_0775 or kna:B0W47_00965 or lbq:CKQ53_14005 or cko:CKO_00437 or cfar:CI104_13055 or gxl:H845_1457 or kre:GWK63_13785 or mad:HP15_p187g91 | -
R05659 | 2-Inosose → D-2,3-Diketo 4-deoxy-epi-inositol + H2O | cytosol | - | ruk:A4V00_06875 or agt:EYD00_19090 or pjd:Pjdr2_1949 or tfa:BW733_08305 or mut:GVT53_10535 or tez:BKM78_07730 or plw:D5F53_11845 | -
dTDPglucose 4-epimerase | dTDPglucose ⇌ dTDP-galactose | cytosol | 5.1.3.2 | rle:pRL120105 or bprl:CL2_24070 or ssk:SSUD12_1414 or csh:Closa_3987 or byl:A4V09_01880 or hlc:CHINAEXTREME02555 or cle:Clole_1711 or mib:UY43_C0001G0679 | -
GDP-mannose:GlcA-beta-(1->2)-D-Man-alpha-(1->3)-D-Glc-beta-(1->4)-D-Glc-alpha-1-diphospho-ditrans,octacis-undecaprenol 4-beta-mannosyltransferase | GDP-mannose + D-GlcA-beta-(1->2)-D-Man-alpha-(1->3)-D-Glc-beta-(1->4)-D-Glc-alpha-1-diphospho-ditrans,octacis-undecaprenol ⇌ D-Man-beta-(1,4)- GlcA-beta-(1,2)-D-Man-alpha-(1,3)-D-Glc-beta-(1,4)-Glc-alpha-1-diphosphoundecaprenol + GDP | cytosol | 2.4.1.251 | mik:FOE78_04005 or cthe:Chro_2379 | -
rxn03282 | 5beta-Cholestane-3alpha,7alpha,26-triol + NAD ⇌ 3alpha,7alpha-Dihydroxy-5beta-cholestan-26-al + NADH + H+ | cytosol | 1.1.1.1 | mmp:MMP0802 or bfr:BF1290 or rle:pRL100135 | -
3alpha,7alpha-Dihydroxy-5beta-cholestan-26-al:NAD+ oxidoreductase | H2O + NAD + 3alpha,7alpha-Dihydroxy-5beta-cholestan-26-al ⇌ 3alpha,7alpha-Dihydroxy-5beta-cholestanate + NADH + 2 H+ | cytosol | 1.2.1.3 | def:CNY67_02230 | -
Aconitate Hydratase, Glyoxysome | Citrate ⇌ Isocitrate | cytosol | 4.2.1.3 | hyf:DTO96_101282 or csh:Closa_2134 | -
4-(phosphonooxy)threonine:NAD oxidoreductase | NAD + 4-(Phosphonooxy)-threonine → NADH + CO2 + 3-Amino-2-oxopropyl phosphate | cytosol | 1.1.1.262 | gsu:GSU0115 or rhj:HZY79_12550 or bpdz:BBN53_07405 | -
Cyanoglycoside glucohydrolase | Cyanoglycoside + H2O ⇌ Cyanohydrin + D-Glucose | cytosol | 3.2.1.21 | byl:A4V09_09430 or bco:Bcell_0705 or blg:BIL_19840 or rim:ROI_37790 or rob:CK5_16390 or cle:Clole_2594 or hpk:Hprae_0105 or now:GBF35_11770 or bpro:PMF13cell1_00380 or mfol:DXT68_14260 or lpk:LACPI_0678 or pfla:Pflav_048140 or taz:TREAZ_2383 or lacy:A4V08_36015 or noa:BKM31_32915 or roc:HF520_04315 or rgn:RGna_12095 or cdy:F3K33_23795 or now:GBF35_32505 | -
B-Galactosidase | D-Glucose + Galactose → LACT + H2O | cytosol | 3.2.1.108, 3.2.1.23 | csh:Closa_1720 or bpro:PMF13cell1_01278 or pmw:B2K_29645 or lrs:PX52LOC_03356 or alus:STSP2_02529 or byl:A4V09_08790 or cbv:U729_413 or pms:KNP414_03153 or csh:Closa_0062 or tth:TT_P0220 or tsc:TSC_c19250 or rgn:RGna_12080 | -
Melibiose Galactohydrolase (Glc-A) | H2O + Melibiose ⇌ Galactose + ALPHA-D-GLUCOSE | cytosol | - | paej:H70737_08170 or cbol:CGC65_00640 or csh:Closa_0319 or blau:DQQ01_15745 or hvo:HVO_B0343 or bpro:PMF13cell1_02068 | -
N-Acetylmuramoyl-Ala amidohydrolase | N-Acetylmuramoyl-Ala + H2O ⇌ N-Acetyl-D-muramoate + L-Alanine | cytosol | 3.5.1.28 | acit:HPK19_19540 or cth:Cthe_0605 or csh:Closa_3093 or aeq:AEQU_1161 or csh:Closa_0864 or dca:Desca_0532 or micg:GJV80_20440 or csh:Closa_1277 or gfe:Gferi_09825 or roc:HF520_10795 or cbol:CGC65_22710 or bkw:BkAM31D_21425 or cbn:CbC4_4176 or csr:Cspa_c56670 or scg:SCI_1345 or cbei:LF65_02596 or bprm:CL3_22250 or bmyc:DJ92_4924 or bhan:CGC63_14780 or scg:SCI_1219 or sbx:CA265_17880 or roc:HF520_02550 or scp:HMPREF0833_11374 or csb:CLSA_c04410 or lagl:BEN83_01795 or bmd:BMD_3062 or csh:Closa_2201 or ssa:SSA_0257 or gtn:GTNG_1198 or soi:I872_06310 or bmyc:DJ92_2285 or btf:YBT020_06015 or csh:Closa_3292 or csh:Closa_0335 | -
R08125 | Fructoselysine 6-phosphate + H2O ⇌ D-Lysine + beta-D-Glucose 6-phosphate | cytosol | 3.5.-.- | csh:Closa_3647 | -
6-Phospho-Beta-D-Glucosyl-(1->4)-D-Glucose 6-Phosphoglucohydrolase | cellobiose 6-phoshate + H2O ⇌ beta-D-Glucose + beta-D-Glucose 6-phosphate | cytosol | 3.2.1.86 | lio:JL53_14995 or tsg:HLK68_04670 or csr:Cspa_c38060 | -
Acetaldehyde oxime hydro-lyase | Aldoxime ⇌ R-CN + H2O | cytosol | 4.99.1.5 | noh:G5V57_16060 | -
2-oxoglutarate synthase | Succinyl-CoA + CO2 + H+ + Reducedferredoxin ⇌ 2-Oxoglutarate + CoA + Oxidizedferredoxin | cytosol | 1.2.7.3 | cbol:CGC65_05615 or cbol:CGC65_05630 or cbol:CGC65_05620 or cbol:CGC65_05625 | -
(FeFe)-hydrogenase | 2 H+ + 2 Reducedferredoxin ⇌ 2 Oxidizedferredoxin + H2 | cytosol | 1.12.7.2, 1.12.99.- | pca:Pcar_2502 or hor:Hore_02090 or eel:EUBELI_01405 or dalk:DSCA_39340 or dwd:DSCW_39420 | -
rxn41598_c | 40 H2O + 40 ATP + N2 + 12 Reduced-ferredoxins ⇌ 40 ADP + 40 Phosphate + 2 NH3 + 26 H+ + 3 H2 + 12 Oxidized-ferredoxins | cytosol | 1.18.6.2 | - | -
2-dehydro-L-idonate:NADP+ 5-oxidoreductase | 2-Dehydro-D-galactonate + NADP ⇌ 2,5-diketo-D-gluconate + NADPH + H+ | cytosol | 1.1.1.274 | rto:RTO_13060 or slx:SLAV_35110 or rhl:LPU83_3997 | -
UDP-glucose:ditrans,octacis-undecaprenyl-phosphate glucose phosphotransferase | (2Z,6Z,10Z,14Z,18Z,22Z,26Z,30Z,34E,38E)-3,7,11,15,19,23,27,31,35,39,43-undecamethyltetratetraconta-2,6,10,14,18,22,26,30,34,38,42-undecaen-1-yl phosphate + UDP-glucose ⇌ alpha-D-Glucopyranosyl-diphospho-ditrans,octacis-undecaprenol + UMP | cytosol | 2.7.8.31 | bfs:BF9343_2695 or hmu:Hmuk_1450 or agv:OJF2_64560 or psu:Psesu_2996 | -
Fructokinase | ATP + D-Fructose ⇌ ADP + H+ + D-fructose-6-phosphate | cytosol | 2.7.1.1, 2.7.1.4 | csh:Closa_2874 or bme:BMEI1779 or cthm:CFE_0367 | -
Dihydrolipoamide Dehydrogenase | Dihydrolipoamide + NAD ⇌ Lipoamide + NADH + H+ | cytosol | 1.8.1.4 | csh:Closa_2861 or cbol:CGC65_29370 | -
3-Methyl-2-Oxobutanoate:Lipoamide Oxidoreductase(Decarboxylating And Acceptor-2-Methylpropanoylating) | H+ + 3-Methyl-2-oxobutanoate + Lipoamide → S-(2-Methylpropionyl)-dihydrolipoamide + CO2 | cytosol | 1.2.4.4 | stq:Spith_2022 | -
2-oxoisovalerate dehydrogenase, putative / 3-methyl-2-oxobutanoate dehydrogenase, putative / branched-chain alpha-keto acid dehydrogenase E1 alpha subunit, putative | 2-Oxo-3-methylvalerate + H+ + Lipoamide ⇌ S-(2-Methylbutanoyl)-dihydrolipoamide + CO2 | cytosol | 1.2.4.4 | stq:Spith_2022 | -
3'(2'),5'-BISPHOSPHATE-NUCLEOTIDASE-RXN | H2O + Adenosine 3-5-bisphosphate → Phosphate + AMP | cytosol | 3.1.3.7 | csh:Closa_1697 or ahs:AHALO_0309 or aarg:Aargi30884_06730 or dal:Dalk_2742 or pgm:PGRAT_13430 or csh:Closa_3385 or csh:Closa_2980 or pmuc:ING2E5A_0887 or kst:KSMBR1_2007 or byl:A4V09_03395 | -
ferreirin:NADP+ oxidoreductase | Dehydroferreirin + NADPH + 2 H+ ⇌ Ferreirin + NADP | cytosol | 1.3.1.45 | vni:VIBNI_A1944 or azd:CDA09_07490 or scx:AS200_31770 | -
glutathione-disulfide reductase | NADH + H+ + Oxidized glutathione ⇌ NAD + 2 GSH | cytosol | 1.8.1.7 | llm:llmg_2331 | -
Glycodeoxycholate amidohydrolase | Glycodeoxycholate + H2O ⇌ Deoxycholate + Glycine | cytosol | 3.5.1.24 | cbf:CLI_2250 | -
Glycine/Sarcosine/Dimethylglycine N-Methyltransferase | 3 S-Adenosyl-L-methionine + Glycine ⇌ 3 S-Adenosyl-homocysteine + 3 H+ + BET | cytosol | 2.1.1.162 | - | -
Taurodeoxycholate amidohydrolase | Taurodeoxycholate + H2O ⇌ Taurine + Deoxycholate | cytosol | 3.5.1.24 | cbf:CLI_2250 | -
[enzyme]-S-sulfanylcysteine:tRNA-uridine sulfurtransferase(ATP-hydrolysing) | tRNA uridine + C15812 + ATP ⇌ tRNA containing s2U + C15811 + PPi + AMP | cytosol | 2.8.1.4 | rxy:Rxyl_1354 or csh:Closa_3293 | -
AMP,sulfite:(acceptor) oxidoreductase | 2 Cytochrome c3+ + AMP + Selenite ⇌ 2 Cytochrome c2+ + Adenylylselenate | cytosol | 1.8.99.2 | dma:DMR_29670 or ddl:Desdi_1497 or ruj:E5Z56_09525 | -
ATP:adenylylsulfate 3'-phosphotransferase | Adenylylselenate + ATP ⇌ 3'-Phosphoadenylylselenate + ADP + H+ | cytosol | 2.7.1.25 | pcay:FRD00_13355 or ctyk:CTK_C12920 or ksc:CD178_02331 or rpt:Rpal_0824 or brq:CIT40_27720 or brk:CWS35_01960 | -
Monocarboxylic acid amide amidohydrolase | Monocarboxylic acid amide + H2O ⇌ Carboxylic acid + NH3 | cytosol | 3.5.1.4 | fbt:D770_25305 or lagg:B0E33_10030 or csh:Closa_2302 or vei:Veis_0353 | -
Os03g0599800 protein | UDP-L-arabinofuranose ⇌ UDP-L-arabinose | cytosol | 5.4.99.30 | csh:Closa_3832 or atm:ANT_29290 or ere:EUBREC_2761 | -
tRNA-guanine:queuine tRNA-ribosyltransferase | Base Q + tRNA guanine ⇌ tRNA queuine + Guanine | cytosol | 2.4.2.29 | csh:Closa_0602 or psf:PSE_3210 | -
NADH:(quinone-acceptor) oxidoreductase | Vitamin K + NADH + H+ ⇌ Reduced Vitamin K + NAD | cytosol | 1.6.5.2 | pcm:AY601_1670 or bpro:PMF13cell1_00677 or nth:Nther_0880 or cdc:CD196_1330 or poa:CW731_02820 or dat:HRM2_16600 or mpd:MCP_2752 | -
Methanol Hydrogen Peroxide Oxidoreductase | Methanol + H2O2 → Formaldehyde + 2 H2O | cytosol | 1.11.1.21, 1.11.1.6, 1.11.1.7 | bpro:PMF13cell1_04849 or rsa:RSal33209_0845 | -
ATP:N-acetyl-D-glucosamine 1-phosphotransferase | ATP + N-Acetyl-beta-D-glucosamine ⇌ 2-acetamido-2-deoxy-1-O-phosphonato-alpha-D-glucopyranose + ADP + H+ | cytosol | 2.7.1.162 | mro:MROS_1678 or neo:CYG48_15155 | -
ATP:N-acetyl-D-hexosamine 1-phosphotransferase | N-Acetyl-D-hexosamine + ATP ⇌ 2-acetamido-2-deoxy-1-O-phosphonato-alpha-D-glucopyranose + ADP + H+ | cytosol | 2.7.1.162 | blf:BLIF_1690 | -
N,N'-diacetylchitobiose:phosphate N-acetyl-D-glucosaminyltransferase | N-Acetyl-beta-D-glucosamine + 2-acetamido-2-deoxy-1-O-phosphonato-alpha-D-glucopyranose → Phosphate + Chitobiose | cytosol | 2.4.1.280 | bpro:PMF13cell1_02967 | -
Purine-Nucleoside:Phosphate Ribosyltransferase | Purine + Ribose 1-phosphate → Nebularine + Phosphate | cytosol | 2.4.2.1 | csh:Closa_1682 or csh:Closa_3404 | -
Selenocystathionine Lysteine-lyase (deaminating) | Selenocystathionine + H2O ⇌ NH3 + 2-Oxobutyrate + Selenocysteine | cytosol | 4.4.1.1 | tlt:OCC_05686 | -
(S)-2-Aceto-2-hydroxybutanoate pyruvate-lyase (carboxylating) | 2-Oxobutyrate + 2-Hydroxyethyl-ThPP ⇌ 2-Aceto-2-hydroxybutanoate + TPP | cytosol | 2.2.1.6 | csh:Closa_2207 or mer:MMINT_12090 or csh:Closa_0571 or csh:Closa_3655 or mer:MMINT_12080 | -
(S)-2-Acetolactate pyruvate-lyase (carboxylating) | 2-Hydroxyethyl-ThPP + Pyruvate ⇌ TPP + (2S)-2-hydroxy-2-methyl-3-oxobutanoate | cytosol | 2.2.1.6 | csh:Closa_2207 or mer:MMINT_12090 or csh:Closa_0571 or csh:Closa_3655 or mer:MMINT_12080 | -
2-Acetolactate pyruvate-lyase (carboxylating) | Pyruvate + 2-Hydroxyethyl-ThPP ⇌ TPP + ALCTT | cytosol | 2.2.1.6 | csh:Closa_2207 or mer:MMINT_12090 or csh:Closa_0571 or csh:Closa_3655 or mer:MMINT_12080 | -
D-glucitol:NADP+ oxidoreductase | NADP + Sorbitol ⇌ L-Sorbose + NADPH + H+ | cytosol | 1.1.1.289 | mmae:MMARE11_27690 | -
Udp Glucose Nad 6 Oxidoreductase | H2O + NAD + UDP-glucose → NADH + 4 H+ + UDPglucuronate | cytosol | - | bthv:CQJ30_17545 or vat:B7L28_03285 | -
Alpha-D-Glucuronate:N-Acetyl-Beta-D-Galactosaminyl-(1->4)-Beta-D-Glucuronosyl-Proteoglycan 3-Beta-Glucuronosyltransferase | N-Acetyl-beta-D-galactosaminyl-(1->4)-beta-D- glucuronosylproteoglycan + UDPglucuronate ⇌ beta-D-Glucuronosyl-(1->3)-N-acetyl-beta-D-galactosaminyl-(1->4)- beta-D-glucuronosylproteoglycan + UDP | cytosol | 2.4.1.226 | ag:BAC00523 or this:HZT40_01820 or cph:Cpha266_2341 | -
Glucose 6-Phosphate Dehydrogenase (G6P-A) | NADP + 6-O-phosphonato-alpha-D-glucopyranose ⇌ NADPH + H+ + 6-phospho-D-glucono-1-5-lactone | cytosol | 1.1.1.49 | cbol:CGC65_02865 | -
Acylphosphatase | H2O + 1,3-Bisphospho-D-glycerate → Phosphate + H+ + 3-Phosphoglycerate | cytosol | 3.6.1.7 | blab:EYS05_04260 | -
L-valine:NADP+ oxidoreductase (deaminating) | L-Valine + H2O + NADP ⇌ NADPH + NH3 + H+ + 3-Methyl-2-oxobutanoate | cytosol | 1.4.1.8 | sle:sle_37550 | -
Udp-N-Acetyl-D-Galactosamine:D-Glucuronyl-N-Acetyl-1,3-Beta-D-Galactosaminylproteoglycan Beta-1,4-N-Acetylgalactosaminyltransferase | D-Glucuronyl-N-acetyl-1,3-beta-D-galactosaminylproteoglycan + UDP-N-acetyl-D-galactosamine ⇌ N-Acetyl-beta-D-galactosaminyl-1,4-beta-D-glucuronyl-N-acetyl-1,3- beta-D-galactosaminylproteoglycan + UDP | cytosol | 2.4.1.175 | ag:BAC00523 or this:HZT40_01820 or cph:Cpha266_2341 | -
Atp:L-Selenomethione S-Adenosyltransferase | H2O + ATP + Selenomethionine ⇌ Se-Adenosylselenomethionine + Phosphate + PPi + H+ | cytosol | 2.5.1.6 | csh:Closa_3979 | -
(2S)-2-amino-4-deoxychorismate:FMN oxidoreductase | 2-amino-2-deoxyisochorismic acid + FMN → 2-Amino-3-[(1-carboxyethenyl)oxy]benzoate + H+ + FMNH2 | cytosol | 1.3.99.24 | sgb:WQO_33810 | -
Histidinol dehydrogenase | H2O + 2 NAD + L-Histidinol ⇌ 2 NADH + 3 H+ + L-Histidine | cytosol | 1.1.1.23 | cbol:CGC65_14325 | -
CTP:tRNA cytidylyltransferase | tRNA with a 3' cytidine + CTP ⇌ tRNA with a 3' CC + PPi + H+ | cytosol | 2.7.7.72 | vba:IMCC26134_01420 or csh:Closa_0389 | -
ATP:tRNA adenylyltransferase | tRNA with a 3' CC + ATP ⇌ tRNA with a 3' CCA end + PPi + H+ | cytosol | 2.7.7.72 | vba:IMCC26134_01420 or csh:Closa_0389 | -
Se-Adenosylselenohomocysteine hydrolase | Se-Adenosylselenohomocysteine + H2O ⇌ Selenohomocysteine + Adenosine | cytosol | 3.3.1.1 | stl:stu0293 | -
2-Propyn-1-al:NAD+ oxidoreductase | 2-Propyn-1-al + H2O + NAD ⇌ Propynoate + NADH + 2 H+ | cytosol | 1.2.1.3 | def:CNY67_02230 | -
myristoyl-UDP-glucosyltransferase (monoglucosyl) | 1,2-Diacyl-sn-glycerol ditetradecanoyl + UDP-glucose ⇌ Monoglucosyl-1,2 dimyristoylglycerol + UDP | cytosol | - | - | -
myristoyl-UDP-glucosyltransferase (diglucosyl) | UDP-glucose + Monoglucosyl-1,2 dimyristoylglycerol ⇌ Diglucosyl-1,2 dimyristoylglycerol + UDP | cytosol | - | - | -
Lipid composition | 0.005 Phosphatidylglycerophosphate ditetradecanoyl + 0.005 Phosphatidylglycerophosphate dihexadecanoyl + 0.005 Phosphatidylglycerol dioctadecanoyl + 0.005 Diglucosyl-1,2 dipalmitoylglycerol + 0.005 Diglucosyl-1,2 dimyristoylglycerol + 0.005 Monoglucosyl-1,2 dipalmitoylglycerol + 0.005 Monoglucosyl-1,2 dimyristoylglycerol → Lipid | cytosol | - | - | -
DNA replication | dATP + 0.5 dCTP + TTP + 0.5 dGTP + 4 ATP + H2O → DNA replication + 4 ADP + 4 Phosphate + PPi | cytosol | - | - | -
stearoyl-CoA desaturase (n-C18:0CoA -> n-C18:1CoA) | strcoa + NADPH + O2 + 2 H+ ⇌ Octadecenoyl-CoA + 2 H2O + NADP | cytosol | - | - | -
Fatty acid oxidation (double bond on even num. carbon), peroxisomal | 8 H2O + 8 NAD + NADPH + 8 O2 + 8 CoA + Octadecenoyl-CoA ⇌ 8 NADH + NADP + 9 Acetyl-CoA + 8 H2O2 + 8 H+ | cytosol | - | - | -
Acetyl-Coa Carboxylase (Biotin-Dependent) | Acetyl-CoA + Carboxybiotin-carboxyl-carrier protein ⇌ Malonyl-CoA + Holo-[carboxylase] | cytosol | 6.4.1.2 | lfr:LC40_0226 | -
biotin carboxylase | H2CO3 + ATP + Holo-[carboxylase] ⇌ Carboxybiotin-carboxyl-carrier protein + ADP + Phosphate + H+ | cytosol | 6.3.4.14 | csh:Closa_0038 or paut:Pdca_56850 | -
acetyl-CoA:phosphinothricin N-acetyltransferase | L-2-Amino-4-(hydroxymethylphosphinyl)butanoate + Acetyl-CoA ⇌ N-Acetylphinothricin + CoA + H+ | cytosol | 2.3.1.183 | sct:SCAT_p1305 | -
Fatty acid oxidation (double bond on odd num. carbon), peroxisomal | Hexadecenoyl-CoA + 7 H2O + 7 NAD + 6 O2 + 7 CoA ⇌ 7 NADH + 8 Acetyl-CoA + 6 H2O2 + 8 H+ | cytosol | - | - | -
Cofactor Pool | 0.005 ABEE + 0.005 K+ + 0.005 BIOT + 0.005 PAN + 0.005 Pyridoxol + 0.005 Folate + 0.005 Nicotinamide + 0.005 Riboflavin + 0.005 Thiamin + 0.005 Co2+ + 0.005 Mn2+ + 0.005 Mg + 0.005 Na+ + 0.005 Ca2+ + 0.005 Fe2+ + 0.005 Cl- + 0.005 Acetyl-CoA + 0.0005 CoA + 0.0005 FAD + 0.005 NAD + 0.005 NADH + 0.005 NADP + 0.005 NADPH + 0.005 ATP + 0.005 ADP + 0.5 Phosphate + 0.005 PPi + 0.005 GTP + 0.005 GDP → Cofactor Pool | cytosol | - | - | -
Protoporphyrinogen oxidase | 3 O2 + 6 H+ + ProtoporphyrinogenIX ⇌ 6 H2O + Protoporphyrin | cytosol | 1.3.3.4 | - | -
diacylglycerol kinase (n-C14:0) | ATP + 1,2-Diacyl-sn-glycerol ditetradecanoyl ⇌ 1,2-ditetradecanoyl-sn-glycerol 3-phosphate + ADP | cytosol | 2.7.1.107 | - | -
1-tetradecanoyl-sn-glycerol 3-phosphate O-acyltransferase (n-C14:0) | 1-tetradecanoyl-sn-glycerol 3-phosphate + H+ + Myristoyl-ACP ⇌ 1,2-ditetradecanoyl-sn-glycerol 3-phosphate + ACP | cytosol | 2.3.1.51 | - | -
glycerol-3-phosphate acyltransferase (C14:0) | Glycerol-3-phosphate + Myristoyl-ACP ⇌ ACP + 1-tetradecanoyl-sn-glycerol 3-phosphate | cytosol | 2.3.1.15 | - | -
CDP-diacylglycerol synthetase (n-C14:0) | CTP + 1,2-ditetradecanoyl-sn-glycerol 3-phosphate ⇌ PPi + H+ + CDP-1,2-ditetradecanoylglycerol | cytosol | 2.7.7.41 | - | -
Phosphatidylglycerol synthase (n-C14:0) | CDP-1,2-ditetradecanoylglycerol + Glycerol-3-phosphate ⇌ CMP + Phosphatidylglycerophosphate ditetradecanoyl | cytosol | 2.7.8.5 | - | -
CDP-Diacylglycerol pyrophostatase (n-C16:0) | CDP-1,2-dihexadecanoylglycerol + H2O ⇌ CMP + H+ + 1,2-dihexadecanoyl-sn-glycerol 3-phosphate | cytosol | 3.6.1.26 | - | -
palmitoyl-1-acylglycerol-3-phosphate O-acyltransferase | 1-hexadecanoyl-sn-glycerol 3-phosphate + Palmitoyl-CoA ⇌ 1,2-dihexadecanoyl-sn-glycerol 3-phosphate + CoA | cytosol | 2.3.1.51 | - | -
diacylglycerol kinase (n-C16:0) | ATP + 1,2-Diacyl-sn-glycerol dihexadecanoyl ⇌ ADP + 1,2-dihexadecanoyl-sn-glycerol 3-phosphate | cytosol | 2.7.1.107 | - | -
Phosphatidylglycerol synthase (n-C16:0) | Glycerol-3-phosphate + CDP-1,2-dihexadecanoylglycerol ⇌ Phosphatidylglycerophosphate dihexadecanoyl + CMP | cytosol | 2.7.8.5 | - | -
palmitoyl-UDP-glucosyltransferase (monoglucosyl) | 1,2-Diacyl-sn-glycerol dihexadecanoyl + UDP-glucose ⇌ UDP + Monoglucosyl-1,2 dipalmitoylglycerol | cytosol | - | - | -
palmitoyl-UDP-glucosyltransferase (diglucosyl) | Monoglucosyl-1,2 dipalmitoylglycerol + UDP-glucose ⇌ Diglucosyl-1,2 dipalmitoylglycerol + UDP | cytosol | - | - | -
Palmitoyl-CoA desaturase (n-C16:0CoA -> n-C16:1CoA) | NADPH + O2 + 2 H+ + Palmitoyl-CoA ⇌ 2 H2O + NADP + Hexadecenoyl-CoA | cytosol | - | - | -
choline oxidase | H2O + 2 O2 + Choline → BET + 2 H2O2 + H+ | cytosol | 1.1.3.17 | - | -
stearoyl-1-acylglycerol-3-phosphate O-acyltransferase | 1-octadecanoyl-sn-glycerol 3-phosphate + H+ + strcoa ⇌ 1,2-dioctadecanoyl-sn-glycerol 3-phosphate + CoA | cytosol | 2.3.1.51 | - | -
cardiolipin hydrolase (periplasm, n-C18:0) | cardiolipin tetraoctadecanoyl + H2O ⇌ 1,2-dioctadecanoyl-sn-glycerol 3-phosphate + Phosphatidylglycerol dioctadecanoyl | cytosol | - | - | -
cardiolipin synthase (periplasmic, n-C18:0) | 2 Phosphatidylglycerol dioctadecanoyl ⇌ cardiolipin tetraoctadecanoyl + Glycerol | cytosol | - | - | -
RNA transcription | 0.5 CTP + 0.5 UTP + 2 ATP + 0.5 GTP + H2O → RNA transcription + 2 ADP + 2 Phosphate + PPi | cytosol | - | - | -
Glycerol-3-Phosphate: Acyl-Coa Acyltransferase (16:0) | H+ + Glycerol-3-phosphate + Palmitoyl-CoA ⇌ CoA + 1-hexadecanoyl-sn-glycerol 3-phosphate | cytosol | 2.3.1.15 | - | -
Sodium Pump | H2O [extracellular] + ATP [cytosol] + 2 K+ [extracellular] + 3 Na+ [extracellular] ⇌ ADP [cytosol] + Phosphate [cytosol] + H+ [cytosol] + 2 K+ [cytosol] + 3 Na+ [cytosol] | several | 3.6.3.9, 7.2.2.l | - | -
para-aminobenzoate synthetase component II | L-Glutamine + Chorismate → Pyruvate + L-Glutamate + H+ + ABEE | cytosol | - | - | -

Genes: cbol:CGC65_12250, cbol:CGC65_12255, msj:MSSAC_2450, lacy:A4V08_33380, dma:DMR_35330, csh:Closa_1720, bpro:PMF13cell1_01278, pmw:B2K_29645, lrs:PX52LOC_03356, alus:STSP2_02529, byl:A4V09_08790, cbv:U729_413, pms:KNP414_03153, csh:Closa_0062, tth:TT_P0220, tsc:TSC_c19250, rgn:RGna_12080, mbu:Mbur_2108, wsu:WS0414, msj:MSSAC_2753, oac:Oscil6304_3421, nsa:Nitsa_1620, des:DSOUD_1479, ade:Adeh_0571, hak:KO116_03761, metm:MSMTP_1866, wsu:WS0344, gee:GM3708_805, mgm:Mmc1_2943, sus:Acid_4616, ful:C4N20_05215, dsa:Desal_0543, rpod:E0E05_07375, ark:D6B99_10460, kal:KALB_2852, asoc:CB4_03438, mmaz:MmTuc01_3093, salq:SYNTR_2283, dar:Daro_0470, fpe:Ferpe_1355, rtr:RTCIAT899_CH07065, fsc:FSU_2966, gpi:GPICK_00345, cthd:CDO33_06605, cpaf:C6V80_04745, samy:DB32_003737, gba:J421_2715, drm:Dred_1554, mbak:MSBR3_0584, chro:CXB49_21670, dau:Daud_0377, wen:wHa_01880, stha:NCTC11429_05170, tam:Theam_0166, gpa:GPA_18190, pcm:AY601_2202, gpi:GPICK_07395, aell:AELL_1564, chit:FW415_19480, arac:E0W69_007880, ddf:DEFDS_0225, amyt:AMYT_2173, abas:ACPOL_1579, pfla:Pflav_040780, mev:Metev_1574, dap:Dacet_1843, din:Selin_1616, hco:LOKO_02746, ecog:FIV45_08635, pht:BLM14_10260, gtl:EP073_05690, kst:KSMBR1_1896, acp:A2cp1_2585, afl:Aflv_1936, nio:NITINOP_1194, clj:CLJU_c28290, cts:Ctha_2470, emt:CPZ25_011810, ckl:CKL_0705, deu:DBW_1368, asui:ASUIS_1377, nap:C3L23_05350, gtl:EP073_00665, amyt:AMYT_0573, tjr:TherJR_1765, laqu:R2C4_05040, csq:CSCA_1944, ruk:A4V00_06875, agt:EYD00_19090, pjd:Pjdr2_1949, tfa:BW733_08305, mut:GVT53_10535, tez:BKM78_07730, plw:D5F53_11845, rle:pRL120105, bprl:CL2_24070, ssk:SSUD12_1414, csh:Closa_3987, byl:A4V09_01880, hlc:CHINAEXTREME02555, cle:Clole_1711, mib:UY43_C0001G0679, mik:FOE78_04005, cthe:Chro_2379, pcay:FRD00_13355, ctyk:CTK_C12920, ksc:CD178_02331, rpt:Rpal_0824, brq:CIT40_27720, brk:CWS35_01960, mmp:MMP0802, bfr:BF1290, rle:pRL100135, cak:Caul_4493, kna:B0W47_00985, keu:S101446_02025, bpt:Bpet1368, ksc:CD178_02739, esc:Entcl_0775, kna:B0W47_00965, lbq:CKQ53_14005, cko:CKO_00437, cfar:CI104_13055, gxl:H845_1457, kre:GWK63_13785, mad:HP15_p187g91, hyf:DTO96_101282, csh:Closa_2134, gsu:GSU0115, rhj:HZY79_12550, bpdz:BBN53_07405, byl:A4V09_09430, bco:Bcell_0705, blg:BIL_19840, rim:ROI_37790, rob:CK5_16390, cle:Clole_2594, hpk:Hprae_0105, now:GBF35_11770, bpro:PMF13cell1_00380, mfol:DXT68_14260, lpk:LACPI_0678, pfla:Pflav_048140, taz:TREAZ_2383, lacy:A4V08_36015, noa:BKM31_32915, roc:HF520_04315, rgn:RGna_12095, cdy:F3K33_23795, now:GBF35_32505, csh:Closa_2207, mer:MMINT_12090, csh:Closa_0571, csh:Closa_3655, mer:MMINT_12080, paej:H70737_08170, cbol:CGC65_00640, csh:Closa_0319, blau:DQQ01_15745, hvo:HVO_B0343, bpro:PMF13cell1_02068, acit:HPK19_19540, cth:Cthe_0605, csh:Closa_3093, aeq:AEQU_1161, csh:Closa_0864, dca:Desca_0532, micg:GJV80_20440, csh:Closa_1277, gfe:Gferi_09825, roc:HF520_10795, cbol:CGC65_22710, bkw:BkAM31D_21425, cbn:CbC4_4176, csr:Cspa_c56670, scg:SCI_1345, cbei:LF65_02596, bprm:CL3_22250, bmyc:DJ92_4924, bhan:CGC63_14780, scg:SCI_1219, sbx:CA265_17880, roc:HF520_02550, scp:HMPREF0833_11374, csb:CLSA_c04410, lagl:BEN83_01795, bmd:BMD_3062, csh:Closa_2201, ssa:SSA_0257, gtn:GTNG_1198, soi:I872_06310, bmyc:DJ92_2285, btf:YBT020_06015, csh:Closa_3292, csh:Closa_0335, csh:Closa_3647, noh:G5V57_16060, cbol:CGC65_05615, cbol:CGC65_05630, cbol:CGC65_05620, cbol:CGC65_05625, rto:RTO_13060, slx:SLAV_35110, rhl:LPU83_3997, bfs:BF9343_2695, hmu:Hmuk_1450, agv:OJF2_64560, psu:Psesu_2996, csh:Closa_0038, paut:Pdca_56850, csh:Closa_2874, bme:BMEI1779, cthm:CFE_0367, csh:Closa_2861, cbol:CGC65_29370, csh:Closa_1697, ahs:AHALO_0309, aarg:Aargi30884_06730, dal:Dalk_2742, pgm:PGRAT_13430, csh:Closa_3385, csh:Closa_2980, pmuc:ING2E5A_0887, kst:KSMBR1_2007, byl:A4V09_03395, vni:VIBNI_A1944, azd:CDA09_07490, scx:AS200_31770, llm:llmg_2331, bmeg:BG04_3091, cbf:CLI_2250, pfla:Pflav_073950, cbut:ATN24_11125, csci:HDCHBGLK_02428, csh:Closa_2227, csh:Closa_1708, lacy:A4V08_29760, pca:Pcar_2502, hor:Hore_02090, eel:EUBELI_01405, dalk:DSCA_39340, dwd:DSCW_39420, rxy:Rxyl_1354, csh:Closa_3293, dma:DMR_29670, ddl:Desdi_1497, ruj:E5Z56_09525, fbt:D770_25305, lagg:B0E33_10030, csh:Closa_2302, vei:Veis_0353, csh:Closa_3832, atm:ANT_29290, ere:EUBREC_2761, lio:JL53_14995, tsg:HLK68_04670, csr:Cspa_c38060, csh:Closa_0602, psf:PSE_3210, pcm:AY601_1670, bpro:PMF13cell1_00677, nth:Nther_0880, cdc:CD196_1330, poa:CW731_02820, dat:HRM2_16600, mpd:MCP_2752, lfr:LC40_0226, bpro:PMF13cell1_04849, rsa:RSal33209_0845, mro:MROS_1678, neo:CYG48_15155, stq:Spith_2022, csh:Closa_1682, csh:Closa_3404, cace:CACET_c36640, blf:BLIF_1690, tlt:OCC_05686, mmae:MMARE11_27690, bthv:CQJ30_17545, vat:B7L28_03285, cbol:CGC65_02865, blab:EYS05_04260, sle:sle_37550, ag:BAC00523, this:HZT40_01820, cph:Cpha266_2341, csh:Closa_3979, sgb:WQO_33810, sct:SCAT_p1305, med:MELS_1685, cgv:CGLAU_09920, bpro:PMF13cell1_02967, cbol:CGC65_14325, vba:IMCC26134_01420, csh:Closa_0389, stl:stu0293, def:CNY67_02230